One subsystem of Lactobacillus plantarum strain Nizo2806 (Tjmoutinho/Lactobacillus), a genome-scale metabolic model of Lactiplantibacillus plantarum: 42 reactions and 43 genes.
The model file names no subsystems; reactions are grouped by the subsystem or pathway that their identifiers have in BiGG, VMH, KEGG or MetaCyc, so a group may be only a fragment of its pathway.

1. ATP:CMP phosphotransferase, EC 2.7.4.14, 2.7.4.25
   ATP + CMP + H+ ⇌ ADP + CDP  (cytosol)
   Genes: 1590_._218_._peg_._388

2. 2'-Deoxycytidine diphosphate:oxidized-thioredoxin 2'-oxidoreductase, EC 1.17.4.1
   CDP + trdrd → H2O + dCDP + trdox  (cytosol)
   Genes: (1590_._218_._peg_._1160 or 1590_._218_._peg_._2082) and (1590_._218_._peg_._1161 or 1590_._218_._peg_._2938) and (1590_._218_._peg_._1163 or 1590_._218_._peg_._2937)

3. ATP:dCDP phosphotransferase, EC 2.7.4.6
   ATP + dCDP ⇌ ADP + dCTP  (cytosol)
   Genes: 1590_._218_._peg_._2312

4. ATP:dCMP phosphotransferase, EC 2.7.4.14, 2.7.4.25
   ATP + H+ + dCMP ⇌ ADP + dCDP  (cytosol)
   Genes: 1590_._218_._peg_._388

5. NADPH:oxidized-thioredoxin oxidoreductase, EC 1.6.4.5, 1.8.1.9
   NADPH + H+ + trdox ⇌ NADP + trdrd  (cytosol)
   Genes: 1590_._218_._peg_._1661 or 1590_._218_._peg_._2144

6. 2'-Deoxyuridine 5'-triphosphate:oxydized-thioredoxin 2'-oxidoreductase, EC 1.17.4.2
   CTP + trdrd → H2O + dCTP + trdox  (cytosol)
   Genes: 1590_._218_._peg_._1157 or 1590_._218_._peg_._1298

7. 2'-Deoxyuridine 5'-triphosphate:oxydized-thioredoxin 2'-oxidoreductase, EC 1.17.4.2
   UTP + trdrd → H2O + dUTP + trdox  (cytosol)
   Genes: 1590_._218_._peg_._1157 or 1590_._218_._peg_._1298

8. ATP:dUDP phosphotransferase, EC 2.7.4.6
   ATP + dUDP ⇌ ADP + dUTP  (cytosol)
   Genes: 1590_._218_._peg_._2312

9. dUTP nucleotidohydrolase, EC 3.6.1.19, 3.6.1.23
   H2O + dUTP → PPi + 2 H+ + dUMP  (cytosol)
   Genes: 1590_._218_._peg_._2852 or 1590_._218_._peg_._2763

10. ATP:deoxyuridine 5'-phosphotransferase, EC 2.7.1.21
   ATP + Deoxyuridine ⇌ ADP + H+ + dUMP  (cytosol)
   Genes: 1590_._218_._peg_._2510

11. ATP:dUMP phosphotransferase, EC 2.7.4.4, 2.7.4.9
   ATP + H+ + dUMP ⇌ ADP + dUDP  (cytosol)
   Genes: 1590_._218_._peg_._143

12. 5,10-Methylenetetrahydrofolate:dUMP C-methyltransferase, EC 2.1.1.45
   5-10-Methylenetetrahydrofolate + dUMP → dTMP + Dihydrofolate  (cytosol)
   Genes: 1590_._218_._peg_._377

13. ATP:thymidine 5'-phosphotransferase, EC 2.7.1.21
   ATP + Thymidine ⇌ ADP + H+ + dTMP  (cytosol)
   Genes: 1590_._218_._peg_._2510

14. ATP:dTMP phosphotransferase, EC 2.7.4.12, 2.7.4.13, 2.7.4.9
   ATP + H+ + dTMP ⇌ ADP + dTDP  (cytosol)
   Genes: 1590_._218_._peg_._2952

15. ATP:dTDP phosphotransferase, EC 2.7.4.6
   ATP + dTDP ⇌ ADP + TTP  (cytosol)
   Genes: 1590_._218_._peg_._2312

16. 2'-Deoxyuridine 5'-diphosphate:oxidized-thioredoxin 2'-oxidoreductase, EC 1.17.4.1
   UDP + trdrd → H2O + dUDP + trdox  (cytosol)
   Genes: (1590_._218_._peg_._1160 or 1590_._218_._peg_._2082) and (1590_._218_._peg_._1161 or 1590_._218_._peg_._2938) and (1590_._218_._peg_._1163 or 1590_._218_._peg_._2937)

17. ATP:CDP phosphotransferase, EC 2.7.4.6
   ATP + CDP ⇌ ADP + CTP  (cytosol)
   Genes: 1590_._218_._peg_._2312

18. UTP:ammonia ligase(ADP-forming), EC 6.3.4.2
   ATP + NH3 + UTP ⇌ ADP + Phosphate + CTP + 2 H+  (cytosol)
   Genes: 1590_._218_._peg_._606 or 1590_._218_._peg_._1674

19. dCMP aminohydrolase, EC 3.5.4.12
   H2O + H+ + dCMP → NH3 + dUMP  (cytosol)
   Genes: 1590_._218_._peg_._720

20. Orotidine-5'-phosphate:diphosphate phospho-alpha-D-ribosyl-transferase, EC 2.4.2.10
   PRPP + Orotate → PPi + H+ + Orotidylic acid  (cytosol)
   Genes: 1590_._218_._peg_._2064 or 1590_._218_._peg_._2043

21. orotidine-5'-phosphate carboxy-lyase (UMP-forming), EC 4.1.1.23
   H+ + Orotidylic acid → CO2 + UMP  (cytosol)
   Genes: 1590_._218_._peg_._2063

22. GTP:uridine 5'-phosphotransferase, EC 2.7.1.48
   GTP + Uridine ⇌ GDP + H+ + UMP  (cytosol)
   Genes: 1590_._218_._peg_._94

23. ATP:UMP phosphotransferase, EC 2.7.4.14, 2.7.4.22, 2.7.4.4
   ATP + H+ + UMP ⇌ ADP + UDP  (cytosol)
   Genes: 1590_._218_._peg_._1917 or 1590_._218_._peg_._143

24. ATP:uridine 5'-phosphotransferase, EC 2.7.1.48
   ATP + Uridine ⇌ ADP + H+ + UMP  (cytosol)
   Genes: 1590_._218_._peg_._94

25. ITP:uridine 5'-phosphotransferase, EC 2.7.1.48
   ITP + Uridine ⇌ H+ + IDP + UMP  (cytosol)
   Genes: 1590_._218_._peg_._94

26. ITP:cytidine 5'-phosphotransferase, EC 2.7.1.48
   ITP + Cytidine ⇌ CMP + H+ + IDP  (cytosol)
   Genes: 1590_._218_._peg_._388

27. (S)-Dihydroorotate amidohydrolase, EC 3.5.2.3
   H2O + S-Dihydroorotate ⇌ H+ + N-Carbamoyl-L-aspartate  (cytosol)
   Genes: 1590_._218_._peg_._2059

28. GTP:cytidine 5'-phosphotransferase, EC 2.7.1.-, 2.7.1.48
   GTP + Cytidine ⇌ GDP + CMP + H+  (cytosol)
   Genes: 1590_._218_._peg_._94

29. 2',3'-Cyclic CMP 3'-nucleotidohydrolase, EC 3.1.4.16
   H2O + 2',3'-Cyclic CMP → H+ + 3'-CMP  (cytosol)
   Genes: 1590_._218_._peg_._2769

30. 5,6-Dihydrouracil:NAD+ oxidoreductase, EC 1.3.1.1
   NAD + Hydrouracil ⇌ NADH + H+ + Uracil  (cytosol)
   Genes: 1590_._218_._peg_._517

31. uracil hydro-lyase (adding D-ribose 5-phosphate;pseudouridine-5'-phosphate-forming), EC 3.2.-.-, 4.2.1.70
   Uracil + ribose-5-phosphate → H2O + Pseudouridine 5'-phosphate  (cytosol)
   Genes: 1590_._218_._peg_._299 and 1590_._218_._peg_._394 and 1590_._218_._peg_._855

32. UMP:diphosphate phospho-alpha-D-ribosyltransferase, EC 2.4.2.9
   Uracil + PRPP → PPi + H+ + UMP  (cytosol)
   Genes: (1590_._218_._peg_._2057 or 1590_._218_._peg_._300) and 1590_._218_._peg_._2515

33. 2',3'-Cyclic UMP 3'-nucleotidohydrolase, EC 3.1.4.16
   H2O + 2',3'-Cyclic UMP → H+ + 3'-UMP  (cytosol)
   Genes: 1590_._218_._peg_._2769

34. hydrogen-carbonate:L-glutamine amido-ligase (ADP-forming, carbamate-phosphorylating), EC 6.3.5.5
   H2O + 2 ATP + L-Glutamine + H2CO3 → 2 ADP + Phosphate + L-Glutamate + 2 H+ + Carbamoylphosphate  (cytosol)
   Genes: (1590_._218_._peg_._2060 or 1590_._218_._peg_._301 or 1590_._218_._peg_._579) and (1590_._218_._peg_._2061 or 1590_._218_._peg_._302 or 1590_._218_._peg_._580)

35. Carbamoyl-phosphate:L-aspartate carbamoyltransferase, EC 2.1.3.2
   L-Aspartate + Carbamoylphosphate → Phosphate + H+ + N-Carbamoyl-L-aspartate  (cytosol)
   Genes: 1590_._218_._peg_._2058

36. ATP:cytidine 5'-phosphotransferase, EC 2.7.1.-, 2.7.1.213, 2.7.1.48
   ATP + Cytidine ⇌ ADP + CMP + H+  (cytosol)
   Genes: 1590_._218_._peg_._94

37. Deoxycytidine aminohydrolase, EC 3.5.4.14, 3.5.4.5
   H2O + H+ + Deoxycytidine → NH3 + Deoxyuridine  (cytosol)
   Genes: 1590_._218_._peg_._131

38. Cytidine aminohydrolase, EC 3.5.4.5
   H2O + H+ + Cytidine → NH3 + Uridine  (cytosol)
   Genes: 1590_._218_._peg_._131

39. 5,6-Dihydrothymine:NAD+ oxidoreductase, EC 1.3.1.1
   NAD + Dihydrothymine ⇌ NADH + H+ + Thymine  (cytosol)
   Genes: 1590_._218_._peg_._517

40. ATP:UDP phosphotransferase, EC 2.7.4.6
   ATP + UDP ⇌ ADP + UTP  (cytosol)
   Genes: 1590_._218_._peg_._2312

41. UTP:L-glutamine amido-ligase (ADP-forming), EC 6.3.4.2
   H2O + ATP + L-Glutamine + UTP → ADP + Phosphate + L-Glutamate + CTP + 2 H+  (cytosol)
   Genes: 1590_._218_._peg_._606 or 1590_._218_._peg_._1674

42. UTP:cytidine 5'-phosphotransferase, EC 2.7.1.48
   UTP + Cytidine ⇌ UDP + CMP + H+  (cytosol)
   Genes: 1590_._218_._peg_._94

Subsystem: Pyrimidine metabolism